Purine metabolism in an organism or community that the file does not name
Subsystem of bin4.mdl (vicru93/Community-scale-metabolic-modelling-in-AD), a genome-scale metabolic model of an organism or community that the file does not name. It holds 46 reactions and 48 genes.
The model file names no subsystems; reactions are grouped by the subsystem or pathway that their identifiers have in BiGG, VMH, KEGG or MetaCyc, so a group may be only a fragment of its pathway.

1. XTP pyrophosphohydrolase (rxn01962_c0), EC 3.6.1.-, 3.6.1.66, 3.6.1.19
   H2O + XTP -> PPi + 2 H+ + XMP  (cytosol)
   Genes: bin4_IDBA_re-assembly_contigs.fa_assembly.RAST.CDS.845

2. Xanthosine-5'-phosphate:L-glutamine amido-ligase (AMP-forming) (rxn00917_c0), EC 6.3.5.2
   H2O + ATP + L-Glutamine + XMP -> PPi + AMP + L-Glutamate + 3 H+ + GMP  (cytosol)
   Genes: (bin4_IDBA_re-assembly_contigs.fa_assembly.RAST.CDS.1788 and bin4_IDBA_re-assembly_contigs.fa_assembly.RAST.CDS.314) or (bin4_IDBA_re-assembly_contigs.fa_assembly.RAST.CDS.1788 and bin4_IDBA_re-assembly_contigs.fa_assembly.RAST.CDS.314)

3. Guanosine 5'-monophosphate phosphohydrolase (rxn00913_c0), EC 3.1.3.5
   H2O + GMP -> Phosphate + Guanosine  (cytosol)
   Genes: bin4_IDBA_re-assembly_contigs.fa_assembly.RAST.CDS.3_mRNA and bin4_IDBA_re-assembly_contigs.fa_assembly.RAST.CDS.3

4. guanosine:phosphate alpha-D-ribosyltransferase (rxn01548_c0), EC 2.4.2.1, 2.4.2.15
   Phosphate + Guanosine <-> Guanine + Ribose 1-phosphate  (cytosol)
   Genes: bin4_IDBA_re-assembly_contigs.fa_assembly.RAST.CDS.147_mRNA and bin4_IDBA_re-assembly_contigs.fa_assembly.RAST.CDS.147

5. GMP:diphosphate 5-phospho-alpha-D-ribosyltransferase (rxn00915_c0), EC 2.4.2.7, 2.4.2.8, 2.4.2.22
   PRPP + Guanine -> PPi + H+ + GMP  (cytosol)
   Genes: bin4_IDBA_re-assembly_contigs.fa_assembly.RAST.CDS.1364_mRNA and bin4_IDBA_re-assembly_contigs.fa_assembly.RAST.CDS.1364

6. ATP:GMP phosphotransferase (rxn00239_c0), EC 2.7.4.8
   ATP + H+ + GMP -> ADP + GDP  (cytosol)

7. Deoxyguanosine:orthophosphate ribosyltransferase (rxn01446_c0), EC 2.4.2.4, 2.4.2.1
   Phosphate + Deoxyguanosine <-> Guanine + deoxyribose-1-phosphate  (cytosol)
   Genes: bin4_IDBA_re-assembly_contigs.fa_assembly.RAST.CDS.147_mRNA and bin4_IDBA_re-assembly_contigs.fa_assembly.RAST.CDS.147

8. Deoxyadenosine:orthophosphate ribosyltransferase (rxn01859_c0), EC 2.4.2.1
   Phosphate + Deoxyadenosine <-> Adenine + deoxyribose-1-phosphate  (cytosol)
   Genes: bin4_IDBA_re-assembly_contigs.fa_assembly.RAST.CDS.147_mRNA and bin4_IDBA_re-assembly_contigs.fa_assembly.RAST.CDS.147

9. Adenine aminohydrolase (rxn00926_c0), EC 3.5.4.2
   H2O + H+ + Adenine -> NH3 + HYXN  (cytosol)
   Genes: bin4_IDBA_re-assembly_contigs.fa_assembly.RAST.CDS.873 and bin4_IDBA_re-assembly_contigs.fa_assembly.RAST.CDS.873_mRNA and bin4_IDBA_re-assembly_contigs.fa_assembly.RAST.CDS.564 and bin4_IDBA_re-assembly_contigs.fa_assembly.RAST.CDS.564_mRNA

10. IMP:diphosphate phospho-D-ribosyltransferase (rxn00836_c0), EC 2.4.2.8
   PRPP + HYXN -> PPi + H+ + IMP  (cytosol)
   Genes: bin4_IDBA_re-assembly_contigs.fa_assembly.RAST.CDS.1364_mRNA and bin4_IDBA_re-assembly_contigs.fa_assembly.RAST.CDS.1364

11. IMP:L-aspartate ligase (GDP-forming) (rxn00838_c0), EC 6.3.4.4
   GTP + L-Aspartate + IMP -> Phosphate + GDP + 2 H+ + Adenylosuccinate  (cytosol)
   Genes: bin4_IDBA_re-assembly_contigs.fa_assembly.RAST.CDS.1615 and bin4_IDBA_re-assembly_contigs.fa_assembly.RAST.CDS.1615_mRNA

12. N6-(1,2-dicarboxyethyl)AMP AMP-lyase (fumarate-forming) (rxn00800_c0), EC 4.3.2.2
   Adenylosuccinate <-> AMP + Fumarate  (cytosol)
   Genes: bin4_IDBA_re-assembly_contigs.fa_assembly.RAST.CDS.1665 or bin4_IDBA_re-assembly_contigs.fa_assembly.RAST.CDS.1665

13. 1-(5'-Phosphoribosyl)-5-amino-4-(N-succinocarboxamide)-imidazole AMP-lyase (rxn03136_c0), EC 4.3.2.2
   SAICAR <-> H+ + Fumarate + AICAR  (cytosol)
   Genes: bin4_IDBA_re-assembly_contigs.fa_assembly.RAST.CDS.1665

14. 1-(5'-Phosphoribosyl)-5-amino-4-imidazolecarboxamide:pyrophosphate phosphoribosyltransferase (rxn03039_c0), EC 2.4.2.7
   PPi + H+ + AICAR <-> PRPP + 5-Amino-4-imidazolecarboxyamide  (cytosol)
   Genes: bin4_IDBA_re-assembly_contigs.fa_assembly.RAST.CDS.609_mRNA and bin4_IDBA_re-assembly_contigs.fa_assembly.RAST.CDS.609

15. AMP:diphosphate phospho-D-ribosyltransferase (rxn00139_c0), EC 2.4.2.7, 2.4.2.8
   PRPP + Adenine -> PPi + AMP + H+  (cytosol)
   Genes: bin4_IDBA_re-assembly_contigs.fa_assembly.RAST.CDS.609_mRNA and bin4_IDBA_re-assembly_contigs.fa_assembly.RAST.CDS.609

16. 5-phosphoribosylamine:diphosphate phospho-alpha-D-ribosyltransferase (glutamate-amidating) (rxn00790_c0), EC 2.4.2.14
   H2O + L-Glutamine + PRPP -> PPi + L-Glutamate + H+ + 5-Phosphoribosylamine  (cytosol)
   Genes: bin4_IDBA_re-assembly_contigs.fa_assembly.RAST.CDS.1760 and bin4_IDBA_re-assembly_contigs.fa_assembly.RAST.CDS.1760_mRNA

17. 10-Formyltetrahydrofolate:5'-phosphoribosyl-5-amino-4-imidazolecarboxamide formyltransferase (rxn03137_c0), EC 2.1.2.3
   10-Formyltetrahydrofolate + AICAR <-> Tetrahydrofolate + FAICAR  (cytosol)
   Genes: bin4_IDBA_re-assembly_contigs.fa_assembly.RAST.CDS.1125 and bin4_IDBA_re-assembly_contigs.fa_assembly.RAST.CDS.1125_mRNA

18. 10-Formyltetrahydrofolate:5'-phosphoribosylglycinamide formyltransferase (rxn03004_c0), EC 2.1.2.2
   10-Formyltetrahydrofolate + GAR <-> H+ + Tetrahydrofolate + N-Formyl-GAR  (cytosol)
   Genes: bin4_IDBA_re-assembly_contigs.fa_assembly.RAST.CDS.1123_mRNA and bin4_IDBA_re-assembly_contigs.fa_assembly.RAST.CDS.1123

19. 5'-Phosphoribosylformylglycinamide:L-glutamine amido-ligase (ADP-forming) (rxn03084_c0), EC 6.3.5.3
   H2O + ATP + L-Glutamine + N-Formyl-GAR -> ADP + Phosphate + L-Glutamate + H+ + 5'-Phosphoribosylformylglycinamidine  (cytosol)
   Genes: bin4_IDBA_re-assembly_contigs.fa_assembly.RAST.CDS.1274 and bin4_IDBA_re-assembly_contigs.fa_assembly.RAST.CDS.1977

20. 2-(Formamido)-N1-(5-phosphoribosyl)acetamidine cyclo-ligase (ADP-forming) (rxn02937_c0), EC 6.3.3.1
   ATP + 5'-Phosphoribosylformylglycinamidine -> ADP + Phosphate + H+ + AIR  (cytosol)
   Genes: bin4_IDBA_re-assembly_contigs.fa_assembly.RAST.CDS.1122 and bin4_IDBA_re-assembly_contigs.fa_assembly.RAST.CDS.1122_mRNA

21. IMP 1,2-hydrolase (decyclizing) (rxn00832_c0), EC 3.5.4.10, 2.1.2.3
   H2O + IMP <-> FAICAR  (cytosol)
   Genes: bin4_IDBA_re-assembly_contigs.fa_assembly.RAST.CDS.1124_mRNA and bin4_IDBA_re-assembly_contigs.fa_assembly.RAST.CDS.1124

22. Inosine 5'-monophosphate phosphohydrolase (rxn00831_c0), EC 3.1.3.99, 3.1.3.5
   H2O + IMP -> Phosphate + Inosine  (cytosol)
   Genes: bin4_IDBA_re-assembly_contigs.fa_assembly.RAST.CDS.3_mRNA and bin4_IDBA_re-assembly_contigs.fa_assembly.RAST.CDS.3

23. inosine:phosphate alpha-D-ribosyltransferase (rxn01358_c0), EC 2.4.2.1, 2.4.2.15
   Phosphate + Inosine <-> HYXN + Ribose 1-phosphate  (cytosol)
   Genes: bin4_IDBA_re-assembly_contigs.fa_assembly.RAST.CDS.147_mRNA and bin4_IDBA_re-assembly_contigs.fa_assembly.RAST.CDS.147

24. Deoxyinosine:orthophosphate ribosyltransferase (rxn01985_c0), EC 2.4.2.4, 2.4.2.1
   Phosphate + Deoxyinosine <-> HYXN + deoxyribose-1-phosphate  (cytosol)
   Genes: bin4_IDBA_re-assembly_contigs.fa_assembly.RAST.CDS.147_mRNA and bin4_IDBA_re-assembly_contigs.fa_assembly.RAST.CDS.147

25. Adenosine:phosphate alpha-D-ribosyltransferase (rxn01138_c0), EC 2.4.2.1
   Phosphate + Adenosine <-> Adenine + Ribose 1-phosphate  (cytosol)
   Genes: bin4_IDBA_re-assembly_contigs.fa_assembly.RAST.CDS.147_mRNA and bin4_IDBA_re-assembly_contigs.fa_assembly.RAST.CDS.147

26. Xanthosine:orthophosphate ribosyltransferase (rxn01649_c0), EC 2.4.2.1, 2.4.2.-
   Phosphate + Xanthosine <-> XAN + Ribose 1-phosphate  (cytosol)
   Genes: bin4_IDBA_re-assembly_contigs.fa_assembly.RAST.CDS.147_mRNA and bin4_IDBA_re-assembly_contigs.fa_assembly.RAST.CDS.147

27. IMP:NAD+ oxidoreductase (rxn00834_c0), EC 1.1.1.205
   H2O + NAD + IMP <-> NADH + H+ + XMP  (cytosol)
   Genes: bin4_IDBA_re-assembly_contigs.fa_assembly.RAST.CDS.174

28. Xanthosine 5'-phosphate phosphohydrolase (rxn01961_c0), EC 3.1.3.5
   H2O + XMP -> Phosphate + Xanthosine  (cytosol)
   Genes: bin4_IDBA_re-assembly_contigs.fa_assembly.RAST.CDS.3_mRNA and bin4_IDBA_re-assembly_contigs.fa_assembly.RAST.CDS.3

29. guanosine-3',5'-bis(diphosphate) 3'-diphosphohydrolase (rxn00242_c0), EC 3.1.7.2
   H2O + Guanosine 3',5'-bis(diphosphate) -> PPi + GDP  (cytosol)
   Genes: bin4_IDBA_re-assembly_contigs.fa_assembly.RAST.CDS.628 and bin4_IDBA_re-assembly_contigs.fa_assembly.RAST.CDS.1744

30. Inosine 5'-triphosphate pyrophosphohydrolase (rxn00514_c0), EC 3.6.1.-, 3.6.1.8, 3.6.1.19
   H2O + ITP -> PPi + 2 H+ + IMP  (cytosol)
   Genes: bin4_IDBA_re-assembly_contigs.fa_assembly.RAST.CDS.845

31. ATP:AMP phosphotransferase (rxn00097_c0), EC 2.7.4.3
   ATP + AMP + H+ <-> 2 ADP  (cytosol)
   Genes: bin4_IDBA_re-assembly_contigs.fa_assembly.RAST.CDS.909 and bin4_IDBA_re-assembly_contigs.fa_assembly.RAST.CDS.909_mRNA

32. 2'-Deoxyguanosine 5'-monophosphate phosphohydrolase (rxn01445_c0), EC 3.1.3.5
   H2O + dGMP -> Phosphate + Deoxyguanosine  (cytosol)
   Genes: bin4_IDBA_re-assembly_contigs.fa_assembly.RAST.CDS.3_mRNA and bin4_IDBA_re-assembly_contigs.fa_assembly.RAST.CDS.3

33. Adenosine 5'-monophosphate phosphohydrolase (rxn00132_c0), EC 3.1.3.5
   H2O + AMP -> Phosphate + Adenosine  (cytosol)
   Genes: bin4_IDBA_re-assembly_contigs.fa_assembly.RAST.CDS.3_mRNA and bin4_IDBA_re-assembly_contigs.fa_assembly.RAST.CDS.3

34. ADPribose ribophosphohydrolase (rxn00775_c0), EC 3.6.1.-, 3.6.1.21, 3.6.1.13, 3.6.1.53
   H2O + ADPribose -> AMP + 2 H+ + ribose-5-phosphate  (cytosol)
   Genes: bin4_IDBA_re-assembly_contigs.fa_assembly.RAST.CDS.988 and bin4_IDBA_re-assembly_contigs.fa_assembly.RAST.CDS.988_mRNA

35. ATP:sulfate adenylyltransferase (rxn00379_c0), EC 2.7.7.4
   ATP + Sulfate <-> PPi + APS  (cytosol)
   Genes: bin4_IDBA_re-assembly_contigs.fa_assembly.RAST.CDS.1915

36. ATP:adenylylsulfate 3'-phosphotransferase (rxn00361_c0), EC 2.7.1.25
   ATP + APS -> ADP + 3-phosphoadenylylsulfate + H+  (cytosol)
   Genes: bin4_IDBA_re-assembly_contigs.fa_assembly.RAST.CDS.1915 or bin4_IDBA_re-assembly_contigs.fa_assembly.RAST.CDS.1915

37. ATP:GTP 3'-diphosphotransferase (rxn00303_c0), EC 2.7.6.5
   ATP + GTP -> AMP + 2 H+ + Guanosine 5'-triphosphate,3'-diphosphate  (cytosol)
   Genes: bin4_IDBA_re-assembly_contigs.fa_assembly.RAST.CDS.628 and bin4_IDBA_re-assembly_contigs.fa_assembly.RAST.CDS.1744

38. GTP phosphohydrolase (vesicle-releasing) (rxn00241_c0), EC 3.6.1.15, 3.6.5.1, 3.6.5.2, 3.6.5.3, 3.6.1.5, 3.6.5.5, 3.6.5.6, 3.6.5.4
   H2O + GTP -> Phosphate + GDP + H+  (cytosol)
   Genes: bin4_IDBA_re-assembly_contigs.fa_assembly.RAST.CDS.1028 and bin4_IDBA_re-assembly_contigs.fa_assembly.RAST.CDS.299 and bin4_IDBA_re-assembly_contigs.fa_assembly.RAST.CDS.1028_mRNA and bin4_IDBA_re-assembly_contigs.fa_assembly.RAST.CDS.1321_mRNA and bin4_IDBA_re-assembly_contigs.fa_assembly.RAST.CDS.299_mRNA and bin4_IDBA_re-assembly_contigs.fa_assembly.RAST.CDS.1321 and bin4_IDBA_re-assembly_contigs.fa_assembly.RAST.CDS.1029_mRNA and bin4_IDBA_re-assembly_contigs.fa_assembly.RAST.CDS.1029

39. 2'-Deoxyguanosine 5'-diphosphate:oxidized-thioredoxin 2'-oxidoreductase (rxn05233_c0), EC 1.17.4.1
   GDP + trdrd -> H2O + dGDP + trdox  (cytosol)
   Genes: bin4_IDBA_re-assembly_contigs.fa_assembly.RAST.CDS.690 and bin4_IDBA_re-assembly_contigs.fa_assembly.RAST.CDS.1861

40. 2'-Deoxyinosine-5'-triphosphate pyrophosphohydrolase (rxn02518_c0), EC 3.6.1.-, 3.6.1.19
   H2O + dITP -> PPi + 2 H+ + dIMP  (cytosol)
   Genes: bin4_IDBA_re-assembly_contigs.fa_assembly.RAST.CDS.845

41. rxn04457 (rxn04457_c0)
   5-Hydroxy-2-oxo-4-ureido-2,5-dihydro-1H-imidazole-5-carboxylate -> CO2 + (R)-Allantoin  (cytosol)

42. ATP hydrolysis (rxn00062_c0), EC 3.6.3.5, 3.6.3.50, 3.6.4.2, 3.6.3.30, 3.6.3.52, 3.6.4.7, 3.6.1.8, 3.6.1.3, 3.6.3.24, 3.6.4.3, 3.6.3.34, 3.6.3.16, 3.6.3.25, 3.6.3.17, 3.6.4.13, 3.6.3.55, 3.6.4.4, 3.6.3.18, 3.6.3.26, 3.6.3.36, 3.6.3.39, 3.6.3.20, 3.6.3.22, 3.6.3.35, 3.6.3.44, 3.6.3.7, 3.6.3.12, 3.6.3.49, 3.6.4.10, 3.6.4.12, 3.6.3.14, 3.6.3.40, 3.6.4.11, 3.6.3.4, 3.6.3.23, 3.6.3.51, 3.6.3.38, 3.6.3.33, 3.6.3.29, 3.6.3.3, 3.6.3.37, 3.6.3.41, 3.6.1.5, 3.6.3.21, 3.6.3.46, 3.6.3.48, 3.6.3.6, 3.6.3.43, 3.6.3.9, 3.6.3.28, 3.6.3.32, 3.6.3.8, 3.6.3.31, 3.6.3.10, 3.6.4.6, 3.6.4.8, 3.6.3.42, 3.6.1.15, 3.6.3.1, 3.6.4.1, 3.6.3.19, 3.6.3.15, 3.6.3.11, 3.6.4.9, 3.6.3.2, 3.6.4.5, 3.6.3.47, 3.6.3.27, 3.6.3.54, 3.6.3.53
   ATP + H2O -> ADP + Phosphate + H+  (cytosol)

43. ATP:GDP phosphotransferase (rxn00237_c0), EC 2.7.4.6
   ATP + GDP -> ADP + GTP  (cytosol)

44. ATP:dAMP phosphotransferase (rxn01127_c0), EC 2.7.4.3, 2.7.4.11
   ATP + H+ + dAMP <-> ADP + dADP  (cytosol)
   Genes: bin4_IDBA_re-assembly_contigs.fa_assembly.RAST.CDS.909 and bin4_IDBA_re-assembly_contigs.fa_assembly.RAST.CDS.909_mRNA

45. 2'-Deoxyadenosine 5'-monophosphate phosphohydrolase (rxn01507_c0), EC 3.1.3.5
   H2O + dAMP -> Phosphate + Deoxyadenosine  (cytosol)
   Genes: bin4_IDBA_re-assembly_contigs.fa_assembly.RAST.CDS.3_mRNA and bin4_IDBA_re-assembly_contigs.fa_assembly.RAST.CDS.3

46. ATP:deoxyadenosine 5'-phosphotransferase (rxn01508_c0), EC 2.7.1.76
   ATP + Deoxyadenosine -> ADP + H+ + dAMP  (cytosol)